One subsystem of 1263007.0 (lanl/friendlyNets), a genome-scale metabolic model of Firmicutes bacterium CAG:176: 18 reactions and 16 genes.
The model file names no subsystems; reactions are grouped by the subsystem or pathway that their identifiers have in BiGG, VMH, KEGG or MetaCyc, so a group may be only a fragment of its pathway.

1. ATP:L-aspartate 4-phosphotransferase, EC 2.7.2.4
   ATP + L-Aspartate <=> 4-Phospho-L-aspartate + ADP  (cytosol)
   Genes: CDA80888.1

2. L-Aspartate-4-semialdehyde:NADP+ oxidoreductase (phosphorylating), EC 1.2.1.11
   NADPH + H+ + 4-Phospho-L-aspartate => NADP + Phosphate + L-Aspartate4-semialdehyde  (cytosol)
   Genes: CDA80887.1

3. L-Homoserine:NAD+ oxidoreductase, EC 1.1.1.3
   L-Homoserine + NAD <=> L-Aspartate4-semialdehyde + NADH + H+  (cytosol)
   Genes: CDA82258.1

4. L-Homoserine:NADP+ oxidoreductase, EC 1.1.1.3
   NADP + L-Homoserine <=> NADPH + H+ + L-Aspartate4-semialdehyde  (cytosol)
   Genes: CDA82258.1

5. ATP:(R)-glycerate 3-phosphotransferase, EC 2.7.1.31
   Glycerate + ATP => 3-Phosphoglycerate + ADP + H+  (cytosol)
   Genes: CDA81542.1

6. 3-Phospho-D-glycerate:NAD+ 2-oxidoreductase, EC 1.1.1.95
   NAD + 3-Phosphoglycerate <=> 3-Phosphonooxypyruvate + NADH + H+  (cytosol)
   Genes: CDA81517.1 or CDA81921.1 or CDA81176.1

7. 3-Phosphoserine:2-oxoglutarate aminotransferase, EC 2.6.1.52
   2-Oxoglutarate + phosphoserine <=> L-Glutamate + 3-Phosphonooxypyruvate  (cytosol)
   Genes: CDA81920.1

8. ATP:L-homoserine O-phosphotransferase, EC 2.7.1.39
   ATP + L-Homoserine => O-Phospho-L-homoserine + ADP + H+  (cytosol)
   Genes: CDA80890.1

9. O-phospho-L-homoserine phosphate-lyase (adding water;L-threonine-forming), EC 4.2.3.1, 4.2.99.2
   H2O + O-Phospho-L-homoserine => Phosphate + L-Threonine  (cytosol)
   Genes: CDA80889.1

10. L-threonine ammonia-lyase (2-oxobutanoate-forming), EC 4.3.1.19
   L-Threonine => 2-Oxobutyrate + NH3  (cytosol)
   Genes: CDA82048.1

11. L-threonine acetaldehyde-lyase (glycine-forming), EC 4.1.2.5
   L-Threonine <=> Glycine + Acetaldehyde  (cytosol)
   Genes: CDA81022.1

12. 5,10-Methylenetetrahydrofolate:glycine hydroxymethyltransferase, EC 2.1.2.1
   5-10-Methylenetetrahydrofolate + H2O + Glycine <=> Tetrahydrofolate + L-Serine  (cytosol)
   Genes: CDA82090.1

13. L-serine ammonia-lyase, EC 4.2.1.13, 4.3.1.17, 4.3.1.19
   L-Serine => NH3 + Pyruvate  (cytosol)
   Genes: CDA82048.1 or (CDA81160.1 and CDA81161.1)

14. L-serine hydro-lyase (adding homocysteine; L-cystathionine-forming), EC 4.2.1.22
   L-Serine + Homocysteine => (2R)-2-azaniumyl-4-{[(2R)-2-azaniumyl-2-carboxylatoethyl]sulfanyl}butanoate + H2O  (cytosol)

15. L-Allothreonine acetaldehyde-lyase, EC 4.1.2.48, 4.1.2.49, 4.1.2.5
   L-Allothreonine <=> Glycine + Acetaldehyde  (cytosol)
   Genes: CDA81022.1

16. Succinyl-CoA:glycine C-succinyl-transferase(decarboxylating), EC 2.3.1.37
   Glycine + H+ + Succinyl-CoA => CoA + CO2 + 5-Aminolevulinate  (cytosol)

17. O-phospho-L-serine phosphohydrolase, EC 3.1.3.3
   phosphoserine + H2O => Phosphate + L-Serine  (cytosol)
   Genes: CDA80890.1

18. choline dehydrogenase, EC 1.1.1.1
   NAD + Choline <=> Betaine aldehyde + NADH + H+  (cytosol)
   Genes: CDA81194.1

Subsystem: Glycine, serine and threonine metabolism